model_bp3 (SystemsBioinformatics/pub-data): One carbon pool by folate
Organism: an organism or community that the file does not name
18 reactions and 10 genes.

1. R01224 (5-Methyltetrahydrofolate+NADP+<=>5,10-Methylenetetrahydrofolate+NADPH+H+) (005037)
   5-Methyltetrahydrofolate + NADP+ ⇌ NADPH + 5,10-Methylenetetrahydrofolate + H+  (C 00001)
   Genes: BP3066

2. R01220 (5,10-Methylenetetrahydrofolate+NADP+<=>5,10-Methenyltetrahydrofolate+NADPH) (004972)
   NADP+ + 5,10-Methylenetetrahydrofolate ⇌ NADPH + 5,10-Methenyltetrahydrofolate  (C 00001)
   Genes: BP0990

3. R01655 (5,10-Methenyltetrahydrofolate+H2O<=>10-Formyltetrahydrofolate+H+) (007462)
   5,10-Methenyltetrahydrofolate + H2O ⇌ 10-Formyltetrahydrofolate + H+  (C 00001)
   Genes: BP0990

4. R03940 (L-Methionyl-tRNA+10-Formyltetrahydrofolate<=>Tetrahydrofolate+N-Formylmethionyl-tRNA) (004124)
   L-Methionyl-tRNA + 10-Formyltetrahydrofolate ⇌ N-Formylmethionyl-tRNA + Tetrahydrofolate  (C 00001)
   Genes: BP0551

5. R04560 (10-Formyltetrahydrofolate+1-(5'-Phosphoribosyl)-5-amino-4-imidazolecarboxamide<=>Tetrahydrofolate+1-(5'-Phosphoribosyl)-5-formamido-4-imidazolecarboxamide) (008595)
   10-Formyltetrahydrofolate + 1-(5''-Phosphoribosyl)-5-amino-4-imidazolecarboxamide ⇌ Tetrahydrofolate + 1-(5''-Phosphoribosyl)-5-formamido-4-imidazolecarboxamide  (C 00001)
   Genes: BP3416

6. R04125 (S-Aminomethyldihydrolipoylprotein+Tetrahydrofolate<=>Dihydrolipoylprotein+5,10-Methylenetetrahydrofolate+Ammonia) (006004)
   Tetrahydrofolate + S-Aminomethyldihydrolipoylprotein ⇌ Dihydrolipoylprotein + Ammonia + 5,10-Methylenetetrahydrofolate  (C 00001)
   Genes: BP0195

7. R02101 (dUMP+5,10-Methylenetetrahydrofolate<=>Dihydrofolate+dTMP) (002378)
   dUMP + 5,10-Methylenetetrahydrofolate ⇌ Dihydrofolate + dTMP  (C 00001)
   Genes: BP3154

8. R00939 (Tetrahydrofolate+NADP+<=>Dihydrofolate+NADPH+H+) (009594)
   NADP+ + Tetrahydrofolate ⇌ Dihydrofolate + NADPH + H+  (C 00001)
   Genes: BP3155

9. R00936 (Tetrahydrofolate+NAD+<=>Dihydrofolate+NADH+H+) (009592)
   Tetrahydrofolate + NAD+ ⇌ Dihydrofolate + NADH + H+  (C 00001)
   Genes: BP3155

10. R02235 (Dihydrofolate+NAD+<=>Folate+NADH+H+) (001642)
   Dihydrofolate + NAD+ ⇌ Folate + NADH + H+  (C 00001)
   Genes: BP3155

11. R00940 (Tetrahydrofolate+2NADP+<=>Folate+2NADPH+2H+) (009585)
   2 NADP+ + Tetrahydrofolate ⇌ Folate + 2 NADPH + 2 H+  (C 00001)
   Genes: BP3155

12. R00937 (Tetrahydrofolate+2NAD+<=>Folate+2NADH+2H+) (009593)
   Tetrahydrofolate + 2 NAD+ ⇌ Folate + 2 NADH + 2 H+  (C 00001)
   Genes: BP3155

13. R02236 (Dihydrofolate+NADP+<=>Folate+NADPH+H+) (001640)
   Dihydrofolate + NADP+ ⇌ Folate + NADPH + H+  (C 00001)
   Genes: BP3155

14. R00945 (5,10-Methylenetetrahydrofolate+Glycine+H2O<=>Tetrahydrofolate+L-Serine) (009580)
   5,10-Methylenetetrahydrofolate + Glycine + H2O ⇌ L-Serine + Tetrahydrofolate  (C 00001)
   Genes: BP2952

15. R00944 (10-Formyltetrahydrofolate+H2O<=>Formate+Tetrahydrofolate) (009590)
   10-Formyltetrahydrofolate + H2O ⇌ Formate + Tetrahydrofolate  (C 00001)
   Genes: BP2514

16. R02301 (ATP+Folinicacid+H+<=>ADP+Orthophosphate+5,10-Methenyltetrahydrofolate) (000919)
   ATP + Folinic acid + H+ ⇌ Orthophosphate + 5,10-Methenyltetrahydrofolate + ADP  (C 00001)
   Genes: BP3061

17. R02300 (Folinicacid<=>5,10-Methenyltetrahydrofolate+H2O) (000965)
   Folinic acid ⇌ 5,10-Methenyltetrahydrofolate + H2O  (C 00001)
   Genes: BP0195

18. R07168 (5-Methyltetrahydrofolate+NAD+<=>5,10-Methylenetetrahydrofolate+NADH+H+) (000735)
   NAD+ + 5-Methyltetrahydrofolate ⇌ 5,10-Methylenetetrahydrofolate + NADH + H+  (C 00002)
   Genes: BP3066

Genes: BP0990, BP3154, BP0551, BP3066, BP3416, BP3061, BP0195, BP3155, BP2952, BP2514